One subsystem of 392828.3 (emmamglass/ProbioticsAndWomensHealth), a genome-scale metabolic model of Actinomadura chibensis: 11 reactions and 21 genes.
The model file names no subsystems; reactions are grouped by the subsystem or pathway that their identifiers have in BiGG, VMH, KEGG or MetaCyc, so a group may be only a fragment of its pathway.
The model names genes by KEGG entries, such as actw:F7P10_33730. These are probably homologs, not this organism's own genes.

1. Hydroxymethylpyrimidine Kinase (Phosphorylating), EC 2.7.1.49
   Toxopyrimidine + ATP <=> ADP + H+ + 4-Amino-5-phosphomethyl-2-methylpyrimidine  (cytosol)
   Genes: actw:F7P10_33730

2. Hydroxymethylpyrimidine Phosphokinase, EC 2.7.4.7
   4-Amino-5-phosphomethyl-2-methylpyrimidine + ATP <=> 4-Amino-2-methyl-5-diphosphomethylpyrimidine + ADP  (cytosol)
   Genes: actw:F7P10_33730

3. Tmp-Ppase, EC 2.5.1.3
   4-Methyl-5--2-phosphoethyl-thiazole + H+ + 4-Amino-2-methyl-5-diphosphomethylpyrimidine <=> PPi + Thiamine phosphate  (cytosol)
   Genes: agv:OJF2_58000 or actw:F7P10_36550

4. Rxnqt-4191.D, EC 3.1.3.-, 3.1.3.100, 3.1.3.2
   Thiamine phosphate + H2O => Thiamin + Phosphate + H+  (cytosol)
   Genes: llm:llmg_1854 or psuu:Psuf_007680 or actw:F7P10_32030 or fgi:OP10G_1759 or elm:ELI_3934 or kal:KALB_5084 or sen:SACE_7050

5. Thiamine Pyrophosphokinase, EC 2.7.6.2
   ATP + Thiamin <=> AMP + TPP + H+  (cytosol)
   Genes: sit:TM1040_1966

6. Thiamin Diphosphate Phosphohydrolase, EC 3.6.1.15
   H2O + TPP <=> Phosphate + H+ + Thiamine phosphate  (cytosol)
   Genes: psuu:Psuf_007680 or actw:F7P10_32030 or fgi:OP10G_1759 or elm:ELI_3934 or sen:SACE_7050

7. ATP:thiamin-phosphate phosphotransferase, EC 2.7.4.16
   ATP + Thiamine phosphate => ADP + TPP  (cytosol)
   Genes: actw:F7P10_33720 or mth:MTH_1396

8. glycine oxidase, EC 1.4.3.19
   Glycine => Iminoglycine + 2 H+  (cytosol)
   Genes: saq:Sare_3277 or tcu:Tcur_3033 or actw:F7P10_36535 or rhi:NGR_b02920 or age:AA314_06226

9. 1-Deoxy-D-Xylulose-5-Phosphate Synthase, EC 2.2.1.7
   Pyruvate + H+ + Glyceraldehyde3-phosphate => CO2 + 1-deoxy-D-xylulose5-phosphate  (cytosol)
   Genes: actw:F7P10_05710

10. Thiamin Hydrolase, EC 3.5.99.2
   4-Methyl-5--2-hydroxyethyl-thiazole + Toxopyrimidine => H2O + Thiamin  (cytosol)
   Genes: nbr:O3I_009810

11. Hydroxyethylthiazole Kinase, EC 2.7.1.50
   ATP + 4-Methyl-5--2-hydroxyethyl-thiazole <=> ADP + H+ + 4-Methyl-5--2-phosphoethyl-thiazole  (cytosol)
   Genes: lfe:LAF_0803

Subsystem: Thiamine metabolism